filtered-Reactions.tbl (DriesClose/Validation-PaRMMoSaHN): carbon tetrachloride degradation II
Organism: an organism or community that the file does not name
3 reactions and 4 genes.

- NADP + Formate => CO2 + NADPH in the cytosol. Formate:NADP+ oxidoreductase (EC 1.17.1.10), encoded by EGBHEG_12370 or EGBHEG_13010.
- H+ + Acetyl-CoA + H4MPT => CoA + CO + 5-Methyl-H4MPT in the cytosol. carbon monoxide dehydrogenase/acetyl-CoA synthase (CODH/ACS) (EC 1.2.7.4), encoded by EGBHEG_11615 or EGBHEG_16635.
- H2O + 2 Oxidizedferredoxin + CO <=> 3 H+ + CO2 + 2 Reducedferredoxin in the cytosol. carbon-monoxide,water:ferredoxin oxidoreductase (EC 1.2.7.4), encoded by EGBHEG_11615 or EGBHEG_16635.

Genes: EGBHEG_12370, EGBHEG_13010, EGBHEG_11615, EGBHEG_16635